SRR9274653.asm1 (Gibbons-Lab/2021_microbiome_course_data): Transport, ABC system
Organism: an organism or community that the file does not name
6 reactions and 12 genes.
The model file names no subsystems; reactions are grouped by the subsystem or pathway that their identifiers have in BiGG, VMH, KEGG or MetaCyc, so a group may be only a fragment of its pathway.

- 4-Aminobutanoate [periplasm] + ATP [cytosol] + H2O [cytosol] → 4-Aminobutanoate [cytosol] + ADP [cytosol] + H+ [cytosol] + Phosphate [cytosol]. GABA transport via ABC system  periplasm, encoded by k141_0_120.
- L-alanine-L-glutamate [periplasm] + ATP [cytosol] + H2O [cytosol] → L-alanine-L-glutamate [cytosol] + ADP [cytosol] + H+ [cytosol] + Phosphate [cytosol]. L Alaninylglutamate  LalaLglu  transport via ABC system  periplasm, encoded by (k141_23_128 and k141_23_94 and k141_30_420 and k141_30_421) or (k141_23_128 and k141_23_94 and k141_30_420 and k141_30_421 and k141_30_424).
- ATP [cytosol] + L-Carnosine [periplasm] + H2O [cytosol] → ADP [cytosol] + L-Carnosine [cytosol] + H+ [cytosol] + Phosphate [cytosol]. Carnosine transport via ABC system  periplasm, encoded by (k141_23_128 and k141_23_94 and k141_30_420 and k141_30_421) or (k141_23_128 and k141_23_94 and k141_30_420 and k141_30_421 and k141_30_424).
- ATP [cytosol] + H2O [cytosol] + Phenylacetaldehyde [periplasm] → ADP [cytosol] + H+ [cytosol] + Phenylacetaldehyde [cytosol] + Phosphate [cytosol]. Phenylacetaldehyde transport via ABC system  periplasm, encoded by k141_12_46.
- ATP [cytosol] + H2O [cytosol] + Phenethylamine [periplasm] → ADP [cytosol] + H+ [cytosol] + Phenethylamine [cytosol] + Phosphate [cytosol]. Phenyl ethylamine transport via ABC system  periplasm, encoded by k141_12_46.
- ATP [cytosol] + H2O [cytosol] + Urea [periplasm] → ADP [cytosol] + H+ [cytosol] + Phosphate [cytosol] + Urea [cytosol]. Urea transport via ABC system (periplasm), encoded by (k141_0_78 and k141_30_468 and k141_30_469 and k141_30_471) or (k141_30_468 and k141_30_469 and k141_30_471 and k141_30_472).

Genes: k141_0_120, k141_23_128, k141_23_94, k141_30_420, k141_30_421, k141_30_424, k141_12_46, k141_0_78, k141_30_468, k141_30_469, k141_30_471, k141_30_472